AGORA2 Salmonella enterica subsp enterica serovar Enteritidis str 58 6482: genome-scale metabolic model of Salmonella enterica subsp enterica serovar Enteritidis str 58 6482 (version 2.01)
AGORA2 reconstructs the metabolism of human-associated microbes: drafts from KBase/ModelSEED refined with the DEMETER pipeline (Heinken et al. 2023, PMID 36658342).

The model has 1878 reactions, 1534 metabolites and 945 genes. Metabolites by compartment: cytosol 1158, extracellular space 188, periplasm 188.

Subsystems (reactions, genes):
- Transport, periplasmatic: 405, 0
- Exchange/demand reaction: 206, 102
- Glycerophospholipid metabolism: 189, 26
- Fatty acid synthesis: 127, 8
- Nucleotide interconversion: 75, 43
- Vitamin B12 metabolism: 36, 28
- Glycolysis/gluconeogenesis: 35, 35
- Cell wall biosynthesis: 35, 23
- Arginine and proline metabolism: 33, 32
- Valine, leucine, and isoleucine metabolism: 31, 32
- Reactions with no subsystem: 31, 18
- Lipopolysaccharide biosynthesis: 30, 24
- Pentose phosphate pathway: 29, 30
- Ubiquinone and other terpenoid-quinone biosynthesis: 23, 18
- Folate metabolism: 23, 18
- Pyrimidine synthesis: 23, 17
- Citric acid cycle: 22, 35
- Pyruvate metabolism: 22, 31
- Methionine and cysteine metabolism: 20, 23
- Starch and sucrose metabolism: 20, 13
- Fructose and mannose metabolism: 19, 20
- Peptide metabolism: 18, 7
- NAD metabolism: 18, 18
- Biotin metabolism: 17, 9
- Glycine, serine, alanine, and threonine metabolism: 17, 23
- Histidine metabolism: 17, 15
- Aminosugar metabolism: 16, 15
- Pentose and glucuronate interconversions: 15, 18
- Lysine metabolism: 15, 12
- Terpenoid backbone biosynthesis: 15, 9
- Tyrosine metabolism: 14, 17
- Vitamin B6 metabolism: 13, 13
- Purine catabolism: 13, 13
- Purine synthesis: 13, 12
- Thiamine metabolism: 13, 14
- Vitamin B2 metabolism: 13, 14
- CoA synthesis: 12, 11
- Pyrimidine catabolism: 12, 9
- Propanoate metabolism: 11, 17
- Drug metabolism: 11, 2
- Phenylalanine metabolism: 11, 21
- Glyoxylate and dicarboxylate metabolism: 11, 21
- Butanoate metabolism: 10, 10
- Glutamate metabolism: 10, 14
- Fatty acid oxidation: 10, 7
- Alanine and aspartate metabolism: 10, 18
- Tryptophan metabolism: 9, 12
- Heme synthesis: 9, 8
- Galactose metabolism: 9, 10
- Glutathione metabolism: 8, 12
- Urea cycle: 7, 10
- Ascorbate and aldarate metabolism: 6, 4
- Sulfur metabolism: 6, 8
- Unassigned: 6, 10
- Others: 5, 6
- Beta-alanine metabolism: 4, 3
- Nucleotide salvage pathway: 4, 4
- Cholesterol metabolism: 4, 3
- Tetrahydrobiopterin metabolism: 3, 2
- Plant polysaccharide degradation: 3, 1
- Inositol phosphate metabolism: 3, 1
- Nitrogen metabolism: 3, 2
- ROS detoxification: 3, 7
- Biosynthesis of siderophore group nonribosomal peptides: 2, 2
- Nucleotide sugar metabolism: 2, 5
- tRNA Charging: 2, 2
- Carbon fixation pathways in prokaryotes: 1, 2
- Phosphonate and phosphinate metabolism: 1, 1
- Aminobenzoate degradation: 1, 2
- Transport, extracellular: 1, 0
- Miscellaneous: 1, 2
- Squalene and cholesterol synthesis: 1, 1
- Aminophosphonate metabolism: 1, 1
- Oxidative phosphorylation: 1, 1
- Lipoate metabolism: 1, 2
- Selenoamino acid metabolism: 1, 1
- Naphthalene degradation: 1, 1